SRR9205802.asm1 (Gibbons-Lab/2021_microbiome_course_data): Fatty acid activation
Organism: an organism or community that the file does not name
5 reactions and 5 genes.
The model file names no subsystems; reactions are grouped by the subsystem or pathway that their identifiers have in BiGG, VMH, KEGG or MetaCyc, so a group may be only a fragment of its pathway.

1. Fatty acid  CoA ligase  hexadecanoate, EC 6.2.1.3
   ATP + Coenzyme A + Hexadecanoate (n-C16:0) -> AMP + Palmitoyl-CoA (n-C16:0CoA) + Diphosphate  (cytosol)
   Genes: k141_35_153 or k141_3_173 or k141_49_32 or k141_55_494 or k141_59_28
   Rhea 30751, 30752; KEGG R01280; MetaNetX MNXR99153

2. Fatty acid  CoA ligase  hexadecenoate
   ATP + Coenzyme A + Hexadecenoate (n-C16:1) -> AMP + Hexadecenoyl-CoA (n-C16:1CoA) + Diphosphate  (cytosol)
   Genes: k141_35_153 or k141_3_173 or k141_49_32 or k141_55_494 or k141_59_28
   MetaNetX MNXR99156

3. Fatty acid  CoA ligase  octadecanoate, EC 6.2.1.3
   ATP + Coenzyme A + Octadecanoate (n-C18:0) -> AMP + Diphosphate + Stearoyl-CoA (n-C18:0CoA)  (cytosol)
   Genes: k141_35_153 or k141_49_32 or k141_55_494 or k141_59_28
   Rhea 33615, 33616; MetaNetX MNXR99164

4. Fatty acid  CoA ligase  octadecenoate
   ATP + Coenzyme A + Octadecenoate (n-C18:1) -> AMP + Octadecenoyl-CoA (n-C18:1CoA) + Diphosphate  (cytosol)
   Genes: k141_35_153 or k141_3_173 or k141_49_32 or k141_55_494 or k141_59_28
   MetaNetX MNXR99168

5. Fatty-acid--CoA ligase (octanoate), EC 6.2.1.3
   ATP + Coenzyme A + Octanoate (n-C8:0) -> AMP + Octanoyl-CoA (n-C8:0CoA) + Diphosphate  (cytosol)
   Genes: k141_35_153 or k141_55_494 or k141_59_28
   Rhea 33631, 33632; MetaNetX MNXR99205

Genes: k141_35_153, k141_3_173, k141_49_32, k141_55_494, k141_59_28